Cysteine and methionine metabolism in Buchnera aphidicola (Aphis glycines)
Subsystem of KBase model GCF_001280225.1, a genome-scale metabolic model of Buchnera aphidicola (Aphis glycines). It holds 11 reactions and 7 genes.
The model file names no subsystems; reactions are grouped by the subsystem or pathway that their identifiers have in BiGG, VMH, KEGG or MetaCyc, so a group may be only a fragment of its pathway.

reaction | equation | compartment | EC | gene rule | PMID
acetyl-CoA:L-serine O-acetyltransferase | Acetyl-CoA + L-Serine -> CoA + O-Acetyl-L-serine | cytosol | 2.3.1.30 | IX46_RS00275 | -
O3-acetyl-L-serine:hydrogen-sulfide 2-amino-2-carboxyethyltransferase | H2S + O-Acetyl-L-serine -> Acetate + L-Cysteine | cytosol | 2.5.1.47, 2.5.1.65 | IX46_RS00335 | -
S-Adenosyl-L-homocysteine homocysteinylribohydrolase | H2O + S-Adenosyl-homocysteine <-> Adenine + S-Ribosylhomocysteine | cytosol | 3.2.2.9 | IX46_RS01055 | -
Methylthioadenosine methylthioribohydrolase | H2O + 5-Methylthioadenosine <-> Adenine + 5-Methylthio-D-ribose | cytosol | 3.2.2.16, 3.2.2.9 | IX46_RS01055 | -
Acetyl-CoA:L-homoserine O-acetyltransferase | Acetyl-CoA + L-Homoserine -> CoA + O-Acetyl-L-homoserine | cytosol | 2.3.1.31 | - | -
O-acetyl-L-homoserine:hydrogen sulfide S-(3-amino-3-carboxypropyl)transferase | H2S + O-Acetyl-L-homoserine -> Acetate + Homocysteine | cytosol | 2.5.1.49, 4.2.99.10 | - | -
5-Methyltetrahydropteroyltri-L-glutamate:L-homocysteine S-methyltransferase | Homocysteine + 5-Methyltetrahydropteroyltri-L-glutamate <-> L-Methionine + Tetrahydropteroyltri-L-glutamate | cytosol | 2.1.1.14 | IX46_RS00155 | -
ATP:L-methionine S-adenosyltransferase | H2O + ATP + L-Methionine -> Phosphate + PPi + S-Adenosyl-L-methionine + H+ | cytosol | 2.5.1.6 | IX46_RS02025 | -
S-adenosyl-L-methionine carboxy-lyase [(5-deoxy-5-adenosyl)(3-aminopropyl)methylsulfonium-forming] | S-Adenosyl-L-methionine + H+ -> CO2 + S-Adenosylmethioninamine | cytosol | 4.1.1.50 | IX46_RS01045 | -
S-Adenosylmethioninamine:putrescine 3-aminopropyltransferase | Putrescine + S-Adenosylmethioninamine -> H+ + 5-Methylthioadenosine + Spermidine | cytosol | 2.5.1.16 | IX46_RS01050 | -
5-Methyltetrahydrofolate:L-homocysteine S-methyltransferase | Homocysteine + 5-Methyltetrahydrofolate -> L-Methionine + Tetrahydrofolate | cytosol | 2.1.1.13 | - | -